Citrate cycle (TCA cycle) in an organism or community that the file does not name
Subsystem of AAA027J17_SEED_model (joshamilton/Hamilton_acI_2017), a genome-scale metabolic model of an organism or community that the file does not name. It holds 6 reactions and 4 genes.
The model file names no subsystems; reactions are grouped by the subsystem or pathway that their identifiers have in BiGG, VMH, KEGG or MetaCyc, so a group may be only a fragment of its pathway.

1. isocitrate hydro-lyase, EC 4.2.1.3
   Isocitrate <=> cis-Aconitate + H2O  (cytosol_0)
   Genes: unknown gene and AAA027J17_CDS_2032

2. citrate hydro-lyase, EC 4.2.1.3
   Citrate <=> cis-Aconitate + H2O  (cytosol_0)
   Genes: unknown gene and AAA027J17_CDS_2032

3. (S)-Malate hydro-lyase, EC 4.2.1.2
   L-Malate <=> H2O + Fumarate  (cytosol_0)
   Genes: AAA027J17_CDS_1853

4. Citrate oxaloacetate-lyase ((pro-3S)-CH2COO- -> acetyl-CoA), EC 2.3.3.1
   Oxaloacetate + H2O + Acetyl-CoA => Citrate + H+ + CoA  (cytosol_0)
   Genes: AAA027J17_CDS_1390

5. 2-Oxoglutarate:Thiamin diphosphate 2-oxidoreductase(decarboxylating, EC 1.2.4.2
   H+ + 2-Oxoglutarate + TPP => 3-Carboxy-1-hydroxypropyl-ThPP + CO2  (cytosol_0)
   Genes: AAA027J17_CDS_1761

6. 3-Carboxy-1-hydroxypropyl-ThPP:lipoamde, EC 1.2.4.2
   Lipoamide + 3-Carboxy-1-hydroxypropyl-ThPP <=> S-Succinyldihydrolipoamide + TPP  (cytosol_0)
   Genes: AAA027J17_CDS_1761

Genes: AAA027J17_CDS_2032, AAA027J17_CDS_1761, AAA027J17_CDS_1853, AAA027J17_CDS_1390